One subsystem of AGORA 1.03 Bacteroides sp. 3_1_23, a genome-scale metabolic model of Bacteroides sp. 3_1_23: 10 reactions and 8 genes.

reaction | equation | compartment | EC | gene rule | PMID
acyl-carrier protein synthase | apoprotein + Coenzyme A -> acyl carrier protein + proton + adenosine 3,5-bismonophosphate(4-) | cytosol | 2.7.8.7 | - | -
3-methyl-2-oxobutanoate hydroxymethyltransferase | 3-methyl-2-oxobutanoate + Water + 5,10-Methylenetetrahydrofolate -> 2-Dehydropantoate + 5,6,7,8-Tetrahydrofolate | cytosol | 2.1.2.11 | 457390.3.peg.589 | -
2 dehydropantoate 2 reductase | 2-Dehydropantoate + proton + Nicotinamide adenine dinucleotide phosphate - reduced <-> Nicotinamide adenine dinucleotide phosphate + (R)-Pantoate | cytosol | - | 457390.3.peg.1982 or 457390.3.peg.3460 | -
pantothenate synthase | beta-alanine + ATP + (R)-Pantoate -> AMP + proton + (R)-Pantothenate + Diphosphate | cytosol | 6.3.2.1 | 457390.3.peg.4418 | -
Pantothenate Kinase | ATP + (R)-Pantothenate -> D-4-Phosphopantothenate + ADP + proton | cytosol | 2.7.1.33 | 457390.3.peg.4510 | -
Phosphopantothenate-Cysteine Ligase | D-4-Phosphopantothenate + ATP + L-cysteine -> N-((R)-4-Phosphopantothenoyl)-L-cysteine + AMP + proton + Diphosphate | cytosol | 6.3.2, 6.3.2.5 | 457390.3.peg.1231 | -
Phosphopantothenoylcysteine Decarboxylase | N-((R)-4-Phosphopantothenoyl)-L-cysteine + proton -> carbon dioxide + Pantetheine 4-phosphate | cytosol | 4.1.1.36 | 457390.3.peg.1231 | -
Phosphopantetheine Adenylyltransferase (Ec 2.7.7.3) | ATP + proton + Pantetheine 4-phosphate -> Dephospho-CoA + Diphosphate | cytosol | - | 457390.3.peg.1828 | -
Dephospho Coenzyme A Kinase | ATP + Dephospho-CoA -> ADP + Coenzyme A + proton | cytosol | 2.7.1.24 | 457390.3.peg.3830 | -
(R)-4-Phosphopantothenate:L-Cysteine Ligase Ec:6.3.2.5 | D-4-Phosphopantothenate + CTP + L-cysteine -> N-((R)-4-Phosphopantothenoyl)-L-cysteine + CMP + proton + Diphosphate | cytosol | - | 457390.3.peg.1231 | -

Genes: 457390.3.peg.3830, 457390.3.peg.1982, 457390.3.peg.3460, 457390.3.peg.589, 457390.3.peg.4418, 457390.3.peg.4510, 457390.3.peg.1231, 457390.3.peg.1828

Subsystem: CoA synthesis